Glycolysis / Gluconeogenesis in an organism or community that the file does not name
Subsystem of SRR9220757.asm1 (Gibbons-Lab/2021_microbiome_course_data), a genome-scale metabolic model of an organism or community that the file does not name. It holds 27 reactions and 40 genes.
The model file names no subsystems; reactions are grouped by the subsystem or pathway that their identifiers have in BiGG, VMH, KEGG or MetaCyc, so a group may be only a fragment of its pathway.

reaction | equation | compartment | EC | gene rule | PMID
6-phospho-beta-glucosidase | H2O + Salicin 6-phosphate <=> 2-(Hydroxymethyl)phenol + D-Glucose 6-phosphate | cytosol | 3.2.1.86 | k141_52_186 | -
Glucose-6-phosphate phosphatase | D-Glucose 6-phosphate + H2O => D-Glucose + Phosphate | cytosol | 3.1.3.58, 3.1.3.9 | k141_45_16 | -
Aldose 1-epimerase (glucose) | D-Glucose (glc__bD_c) <=> D-Glucose (glc__D_c) | cytosol | - | k141_44_41 | -
GalMr_2 | Alpha D-glucose <=> D-Glucose | cytosol | - | k141_15_44 | -
Hexokinase (D-glucose:ATP) | ATP + D-Glucose => ADP + D-Glucose 6-phosphate + H+ | cytosol | 2.7.1.1, 2.7.1.2 | k141_25_33 or k141_55_84 or k141_60_11 | -
Glucose-6-phosphate isomerase | D-Glucose 6-phosphate <=> D-Fructose 6-phosphate | cytosol | 5.3.1.9 | k141_55_166 | -
Glucose 6 phosphate isomerase | Beta D glucose 6 phosphate <=> D-Fructose 6-phosphate | cytosol | 5.3.1.9 | k141_55_166 | -
Phosphofructokinase | ATP + D-Fructose 6-phosphate => ADP + D-Fructose 1,6-bisphosphate + H+ | cytosol | 2.7.1.11 | k141_34_189 or (k141_34_189 and k141_58_123) | -
Fructose-bisphosphate aldolase | D-Fructose 1,6-bisphosphate <=> Dihydroxyacetone phosphate + Glyceraldehyde 3-phosphate | cytosol | 4.1.2.13 | k141_25_153 or k141_25_160 or k141_28_117 | -
Triose-phosphate isomerase | Dihydroxyacetone phosphate <=> Glyceraldehyde 3-phosphate | cytosol | 5.3.1.1 | k141_25_60 or k141_25_61 | -
Glyceraldehyde-3-phosphate dehydrogenase | Glyceraldehyde 3-phosphate + Nicotinamide adenine dinucleotide + Phosphate <=> 3-Phospho-D-glyceroyl phosphate + H+ + Nicotinamide adenine dinucleotide - reduced | cytosol | 1.2.1.12, 1.2.1.59 | k141_18_34 or k141_25_62 | -
Glyceraldehyde-3-phosphate dehydrogenase (NAD(P)+) (phosphorylating) | 3-Phospho-D-glyceroyl phosphate + H+ + Nicotinamide adenine dinucleotide phosphate - reduced => Glyceraldehyde 3-phosphate + Nicotinamide adenine dinucleotide phosphate + Phosphate | cytosol | 1.2.1.13, 1.2.1.59 | k141_25_62 | -
Phosphoglycerate kinase | 3-Phospho-D-glycerate + ATP <=> 3-Phospho-D-glyceroyl phosphate + ADP | cytosol | 2.7.2.3 | k141_25_61 | -
Fructose-bisphosphatase | D-Fructose 1,6-bisphosphate + H2O => D-Fructose 6-phosphate + Phosphate | cytosol | 3.1.3.11 | k141_25_78 or k141_29_8 | -
Glucose-6-phosphateisomerase,glycosome | Alpha-D-glucose 6 phosphate <=> D-Fructose 6-phosphate | cytosol | - | k141_55_166 | -
Alcohol dehydrogenase (ethanol, NADP) | Ethanol + Nicotinamide adenine dinucleotide phosphate <=> Acetaldehyde + H+ + Nicotinamide adenine dinucleotide phosphate - reduced | cytosol | 1.1.1.1, 1.1.1.184, 1.1.1.2, 1.1.1.21, 1.1.1.71 | k141_39_45 or k141_55_47 or k141_60_42 | -
Enolase | D-Glycerate 2-phosphate <=> H2O + Phosphoenolpyruvate | cytosol | 4.2.1.11 | k141_25_59 | -
Pyruvate kinase | ADP + H+ + Phosphoenolpyruvate => ATP + Pyruvate | cytosol | 2.7.1.40 | k141_34_157 or k141_34_190 | -
L-lactate dehydrogenase | L-Lactate + Nicotinamide adenine dinucleotide <=> H+ + Nicotinamide adenine dinucleotide - reduced + Pyruvate | cytosol | 1.1.1.27 | k141_10_123 or k141_18_121 or k141_25_107 or (k141_10_123 and k141_18_121) | -
Pyruvate dehydrogenase | Coenzyme A + Nicotinamide adenine dinucleotide + Pyruvate => Acetyl-CoA + CO2 + Nicotinamide adenine dinucleotide - reduced | cytosol | 1.2.1.51, 1.2.4.1, 1.8.1.4, 2.3.1.12 | k141_62_47 or k141_62_49 or (k141_62_48 and k141_62_49) or (k141_62_49 and k141_62_50) or (k141_62_47 and k141_62_48 and k141_62_50) or (k141_62_48 and k141_62_49 and k141_62_50) or (k141_62_47 and k141_62_48 and k141_62_49 and k141_62_50) | -
Pyruvate-ferredoxin oxidoreductase | Coenzyme A + 2 Oxidized ferredoxin + Pyruvate => Acetyl-CoA + CO2 + 2 Reduced ferredoxin + H+ | cytosol | 1.2.7.1, 1.2.7.11 | k141_58_343 | -
Glucose-1-phosphatase | D-Glucose 1-phosphate + H2O => D-Glucose + Phosphate | cytosol | 3.1.3.10 | k141_25_78 or k141_45_16 | -
Glycine-cleavage complex | Dihydrolipolprotein H2S2X + Nicotinamide adenine dinucleotide => H+ + Lipoylprotein S2X + Nicotinamide adenine dinucleotide - reduced | cytosol | 1.8.1.4 | k141_62_50 or (k141_15_76 and k141_62_50) | -
Glucose-1-phosphate adenylyltransferase | ATP + D-Glucose 1-phosphate + H+ => ADPglucose + Diphosphate | cytosol | 2.7.7.27 | k141_25_6 | -
Glucokinase/hexokinase (glc-A) | ATP + Alpha D-glucose => ADP + Alpha-D-glucose 6 phosphate + H+ | cytosol | - | k141_25_33 | -
Phosphoglucomutase | D-Glucose 1-phosphate <=> Alpha-D-glucose 6 phosphate | cytosol | 5.4.2.2, 5.4.2.5 | k141_44_21 or k141_52_183 | -
Phosphoglycerate mutase | D-Glycerate 2-phosphate <=> 3-Phospho-D-glycerate | cytosol | 5.4.2.1, 5.4.2.11, 5.4.2.12 | k141_28_131 or k141_29_31 or k141_58_280 | -

Genes: k141_52_186, k141_39_45, k141_55_47, k141_60_42, k141_25_59, k141_25_153, k141_25_160, k141_28_117, k141_25_78, k141_29_8, k141_45_16, k141_55_166, k141_44_41, k141_18_34, k141_25_62, k141_62_50, k141_15_76, k141_25_6, k141_25_33, k141_15_44, k141_55_84, k141_60_11, k141_10_123, k141_18_121, k141_25_107, k141_62_47, k141_62_49, k141_62_48, k141_34_189, k141_58_123, k141_44_21, k141_52_183, k141_25_61, k141_28_131, k141_29_31, k141_58_280, k141_58_343, k141_34_157, k141_34_190, k141_25_60